chorismate biosynthesis from 3-dehydroquinate in Enterobacter hormaechei
Subsystem of Enterobacter-Hormaechei (paromita98/RECONSTRUCTION-OF-GENOME-SCALE-METABOLIC-MODEL), a genome-scale metabolic model of Enterobacter hormaechei. It holds 6 reactions and 6 genes.

- ATP + Shikimate -> H+ + ADP + 3-phosphoshikimate in the cytosol. ATP:shikimate 3-phosphotransferase (EC 2.7.1.71), encoded by NZ_CP035385_1_4411856_4411347 or NZ_CP035385_1_973451_973972.
- Phosphoenolpyruvate + 3-phosphoshikimate <-> Phosphate + 5-O--1-Carboxyvinyl-3-phosphoshikimate in the cytosol. Phosphoenolpyruvate:3-phosphoshikimate 5-O-(1-carboxyvinyl)-transferase (EC 2.5.1.19), encoded by NZ_CP035385_1_1555909_1557189.
- 5-O--1-Carboxyvinyl-3-phosphoshikimate -> Phosphate + Chorismate in the cytosol. 5-O-(1-Carboxyvinyl)-3-phosphoshikimate phosphate-lyase (chorismate-forming) (EC 4.2.3.5, 4.6.1.4), encoded by NZ_CP035385_1_3333937_3332855.
- NADP + Shikimate <-> H+ + NADPH + 3-Dehydroshikimate in the cytosol. Shikimate:NADP+ 3-oxidoreductase (EC 1.1.1.25), encoded by NZ_CP035385_1_4344401_4343586.
- NADP + Shikimate <-> H+ + NADPH + 5-Dehydroshikimate in the cytosol. Shikimate:NADP+ 5-oxidoreductase (EC 1.1.1.25), encoded by NZ_CP035385_1_4344401_4343586.
- 5-Dehydroquinate -> H2O + 3-Dehydroshikimate in the cytosol. 3-Dehydroquinate hydro-lyase (EC 4.2.1.10), encoded by NZ_CP035385_1_4320945_4321394.